AGORA2 Salmonella enterica subsp enterica serovar Enteritidis str CDC 2010K 0899: Purine catabolism
Organism: Salmonella enterica subsp enterica serovar Enteritidis str CDC 2010K 0899
13 reactions and 12 genes.

- 5-amino-1-(5-phospho-D-ribosyl)imidazole-4-carboxylate + proton => 5-amino-1-(5-phospho-D-ribosyl)imidazole + Carbon dioxide in the cytosol. 5aizc decarboxylase (EC 4.1.1.21), encoded by (SEEE0899_RS30370 and SEEE0899_RS30375) or SEEE0899_RS30375 or SEEE0899_RS30370.
- Adenosine + Water + proton => Inosine + Ammonium in the cytosol. Adenosine Deaminase (EC 3.5.4.4), encoded by SEEE0899_RS36085.
- Inosine + hydrogenphosphate <=> Hypoxanthine + alpha-D-Ribose 1-phosphate in the cytosol. Purine-Nucleoside Phosphorylase (Inosine) (EC 2.4.2.1, 2.4.2.15), encoded by SEEE0899_RS32705 or SEEE0899_RS42810.
- Deoxyinosine + hydrogenphosphate <=> 2-Deoxy-D-ribose 1-phosphate + Hypoxanthine in the cytosol. Purine-Nucleoside Phosphorylase (Deoxyinosine) (EC 2.4.2.1, 2.4.2.4), encoded by SEEE0899_RS32705 or SEEE0899_RS42810.
- 2-deoxyadenosine + hydrogenphosphate <=> 2-Deoxy-D-ribose 1-phosphate + Adenine in the cytosol. Purine-Nucleoside Phosphorylase (Deoxyadenosine) (EC 2.4.2.1), encoded by SEEE0899_RS32705 or SEEE0899_RS42810.
- Deoxyguanosine + hydrogenphosphate <=> 2-Deoxy-D-ribose 1-phosphate + Guanine in the cytosol. Purine-Nucleoside Phosphorylase (Deoxyguanosine) (EC 2.4.2.1, 2.4.2.4), encoded by SEEE0899_RS32705 or SEEE0899_RS42810.
- Guanosine + hydrogenphosphate <=> Guanine + alpha-D-Ribose 1-phosphate in the cytosol. Purine-Nucleoside Phosphorylase (Guanosine) (EC 2.4.2.1, 2.4.2.15), encoded by SEEE0899_RS32705 or SEEE0899_RS42810.
- Adenosine + Water => Adenine + D-ribose in the cytosol. adenosine hydrolase (EC 3.2.2.8), encoded by SEEE0899_RS33090.
- Allantoin + Water => allantoate + proton in the cytosol. allantoinase (EC 3.5.2.5), encoded by SEEE0899_RS30420.
- Water + IMP => Inosine + hydrogenphosphate in the cytosol. 5-Nucleotidase (IMP) (EC 3.1.3.5, 3.1.3.99), encoded by SEEE0899_RS25270 or SEEE0899_RS32995.
- Nicotinamide adenine dinucleotide + (-)-Ureidoglycolate => proton + Nicotinamide adenine dinucleotide - reduced + Oxalureate in the cytosol. ureidoglycolate dehydrogenase (EC 1.1.1.154), encoded by SEEE0899_RS30400.
- Nicotinamide adenine dinucleotide phosphate + (-)-Ureidoglycolate <=> proton + Nicotinamide adenine dinucleotide phosphate - reduced + Oxalureate in the cytosol. (S)-urdglyc[c]:nad[c]P+ oxidoreductase (EC 1.1.1.154), encoded by SEEE0899_RS30400.
- 5-Phospho-alpha-D-ribose 1-diphosphate + Xanthine => Diphosphate + Xanthosine 5-phosphate in the cytosol. xanthine phosphoribosyltransferase (EC 2.4.2.22, 2.4.2.8), encoded by SEEE0899_RS27470 or SEEE0899_RS31440.

Genes: SEEE0899_RS30370, SEEE0899_RS30375, SEEE0899_RS36085, SEEE0899_RS33090, SEEE0899_RS30420, SEEE0899_RS25270, SEEE0899_RS32995, SEEE0899_RS32705, SEEE0899_RS42810, SEEE0899_RS30400, SEEE0899_RS27470, SEEE0899_RS31440